Chlorocyclohexane and chlorobenzene degradation in an organism or community that the file does not name
Subsystem of 1496.3075.PATRIC.KEGGprot.bhi (csbl/cdifficile_diet_interactions), a genome-scale metabolic model of an organism or community that the file does not name. It holds 7 reactions and 3 genes.
The model file names no subsystems; reactions are grouped by the subsystem or pathway that their identifiers have in BiGG, VMH, KEGG or MetaCyc, so a group may be only a fragment of its pathway.
Identifiers like pla:Plav_2252 are KEGG genes, often of other species, which seem to stand in for this genome's matching genes.

reaction | equation | compartment | EC | gene rule | PMID
rxn38509_c: 4-carboxymethylenebut-2-en-4-olide lactonohydrolase | trans-4-Carboxymethylenebut-2-en-4-olide + H2O ⇌ Maleylacetate + H+ | cytosol | 3.1.1.45 | pla:Plav_2252 | -
rxn38059_c: 4-Carboxymethylenebut-2-en-4-olide lactonohydrolase | 4-Carboxymethylenebut-2-en-4-olide + H2O ⇌ H+ + Maleylacetate | cytosol | 3.1.1.45 | pla:Plav_2252 | -
rxn04650_c: 4-carboxymethylenebut-2-en-4-olide lactonohydrolase | 2,5-Dichloro-carboxymethylenebut-2-en-4-olide + H2O → 2,5-Dichloro-4-oxohex-2-enedioate + H+ | cytosol | 3.1.1.45 | pla:Plav_2252 | -
rxn15998_c: 2,3,5-trichlorodienelactone lactonohydrolase | 2,3,5-Trichlorodienelactone + H2O → 2,3,5-Trichloromaleylacetate + H+ | cytosol | 3.1.1.45 | pla:Plav_2252 | -
rxn03599_c: Chloroacetic acid halidohydrolase | H2O + Chloroacetic acid ⇌ H+ + Cl- + Glycolate | cytosol | 3.8.1.2, 3.8.1.3 | cdf:CD630_17350 | -
rxn03691_c: rxn03691 | 3-Chloro-cis,cis-muconate + H+ ⇌ Protoanemonin + CO2 + Cl- | cytosol | 5.5.1.1 | psuu:Psuf_018500 | -
rxn03800_c: Protoanemonin lactonohydrolase | Protoanemonin + H2O ⇌ cis-Acetylacrylate + H+ | cytosol | 3.1.1.45 | pla:Plav_2252 | -